A KEGG organism pathway
Organism: Saccharolobus islandicus LAL14/1 (Prokaryotes > Archaea > Thermoproteota > Saccharolobus)
The steps and any description are KEGG's general ones. This genome's genes are matched to them by orthology.

## Reaction sequence 1
1. GTP => (8S)-3',8-Cyclo-7,8-dihydroguanosine 5'-triphosphate. GTP + S-Adenosyl-L-methionine + Reduced acceptor <=> (8S)-3',8-Cyclo-7,8-dihydroguanosine 5'-triphosphate + 5'-Deoxyadenosine + L-Methionine + Acceptor (R09394, EC 4.1.99.22). Catalysed by GTP 3',8-cyclase: SiL_1630.
2. (8S)-3',8-Cyclo-7,8-dihydroguanosine 5'-triphosphate => Precursor Z. (8S)-3',8-Cyclo-7,8-dihydroguanosine 5'-triphosphate + H2O <=> Precursor Z + Diphosphate (R11372, EC 4.6.1.17). Catalysed by cyclic pyranopterin monophosphate synthase: SiL_1230.
3. Precursor Z => Molybdopterin. Precursor Z + 2 Thiocarboxy-[sulfur-carrier protein] <=> Molybdopterin + 2 Sulfur-carrier protein (R09395, EC 2.8.1.12). Catalysed by MoaE-MoaD fusion protein: SiL_0179.
4. Molybdopterin => Adenylated molybdopterin. ATP + Molybdopterin <=> Diphosphate + Adenylated molybdopterin (R09726, EC 2.7.7.75). Catalysed by molybdopterin adenylyltransferase: SiL_1949.
5. Adenylated molybdopterin => Molybdoenzyme molybdenum cofactor. Adenylated molybdopterin + Molybdate <=> Molybdoenzyme molybdenum cofactor + AMP + H2O (R09735, EC 2.10.1.1). Catalysed by molybdopterin molybdotransferase: SiL_1340.

## Reaction sequence 2 (genes listed for only part of it)
1. GTP => Formamidopyrimidine nucleoside triphosphate. GTP + H2O <=> Formamidopyrimidine nucleoside triphosphate (R00428, EC 3.5.4.16). Catalysed by GTP cyclohydrolase IA: SiL_1628.
2. Formamidopyrimidine nucleoside triphosphate => 2,5-Diaminopyrimidine nucleoside triphosphate. Formamidopyrimidine nucleoside triphosphate + H2O <=> 2,5-Diaminopyrimidine nucleoside triphosphate + Formate (R05046, EC 3.5.4.16). Catalysed by GTP cyclohydrolase IA: SiL_1628.
3. 2,5-Diaminopyrimidine nucleoside triphosphate <=> 2,5-Diamino-6-(5'-triphosphoryl-3',4'-trihydroxy-2'-oxopentyl)-amino-4-oxopyrimidine (R05048, EC 3.5.4.16). Catalysed by GTP cyclohydrolase IA: SiL_1628.
4. 2,5-Diamino-6-(5'-triphosphoryl-3',4'-trihydroxy-2'-oxopentyl)-amino-4-oxopyrimidine => 7,8-Dihydroneopterin 3'-triphosphate. 7,8-Dihydroneopterin 3'-triphosphate + H2O <=> 2,5-Diamino-6-(5'-triphosphoryl-3',4'-trihydroxy-2'-oxopentyl)-amino-4-oxopyrimidine (R04639, EC 3.5.4.16). Catalysed by GTP cyclohydrolase IA: SiL_1628.
5. 7,8-Dihydroneopterin 3'-triphosphate => 6-Carboxy-5,6,7,8-tetrahydropterin. Reaction R09959. No gene is listed for this step.
6. 6-Carboxy-5,6,7,8-tetrahydropterin => 7-Carboxy-7-carbaguanine. 6-Carboxy-5,6,7,8-tetrahydropterin <=> 7-Carboxy-7-carbaguanine + Ammonia (R10002, EC 4.3.99.3). Catalysed by 7-carboxy-7-deazaguanine synthase: SiL_1387.
7. 7-Carboxy-7-carbaguanine => 7-Cyano-7-carbaguanine. 2 ATP + Ammonia + 7-Carboxy-7-carbaguanine <=> 2 AMP + 2 Diphosphate + 7-Cyano-7-carbaguanine (R09978, EC 6.3.4.20). Catalysed by 7-cyano-7-deazaguanine synthase: SiL_1954, SiL_2472.
8. 7-Cyano-7-carbaguanine => 7-Aminomethyl-7-carbaguanine. Reaction R07605. No gene is listed for this step.

## Further reactions
  6-(Hydroxymethyl)-7,8-dihydropterin => 6-Hydroxymethyl-7,8-dihydropterin diphosphate. ATP + 6-(Hydroxymethyl)-7,8-dihydropterin <=> AMP + 6-Hydroxymethyl-7,8-dihydropterin diphosphate (R03503, EC 2.7.6.3). Catalysed by 2-amino-4-hydroxy-6-hydroxymethyldihydropteridine diphosphokinase: SiL_0193.
  4a-Hydroxytetrahydrobiopterin => Dihydrobiopterin. 4a-Hydroxytetrahydrobiopterin <=> Dihydrobiopterin + H2O (R04734, EC 4.2.1.96). Catalysed by 4a-hydroxytetrahydrobiopterin dehydratase: SiL_0005.
  Molybdoenzyme molybdenum cofactor => Guanylyl molybdenum cofactor. Molybdoenzyme molybdenum cofactor + GTP <=> Guanylyl molybdenum cofactor + Diphosphate (R11581, EC 2.7.7.77). Catalysed by molybdenum cofactor guanylyltransferase: SiL_1339.
  Molybdoenzyme molybdenum cofactor => Cytidylyl molybdenum cofactor. Molybdoenzyme molybdenum cofactor + CTP <=> Cytidylyl molybdenum cofactor + Diphosphate (R11582, EC 2.7.7.76). Catalysed by molybdenum cofactor cytidylyltransferase: SiL_0215.
  5,6,7,8-Tetrahydromethanopterin => Tetrahydrosarcinapterin. ATP + 5,6,7,8-Tetrahydromethanopterin + L-Glutamate <=> ADP + Orthophosphate + Tetrahydrosarcinapterin (R09594, EC 6.3.2.33). Catalysed by tetrahydromethanopterin:alpha-L-glutamate ligase: SiL_0134.
  5-Phospho-alpha-D-ribose 1-diphosphate + 4-Hydroxybenzoate => 4-(beta-D-Ribofuranosyl)phenol 5'-phosphate. 5-Phospho-alpha-D-ribose 1-diphosphate + 4-Hydroxybenzoate <=> 4-(beta-D-Ribofuranosyl)phenol 5'-phosphate + CO2 + Diphosphate (R11102, EC 2.4.2.54). Catalysed by beta-ribofuranosylaminobenzene 5'-phosphate synthase: SiL_1622.

Name of this pathway: Folate biosynthesis - Saccharolobus islandicus LAL14/1
KEGG pathway sic00790
Class: Metabolism > Metabolism of cofactors and vitamins

## Modules complete in this genome
  Molybdenum cofactor biosynthesis, GTP => molybdenum cofactor (M00880)
